The Consensus Genome-Scale Metabolic Model of Yeast (hongzhonglu/digital_cell_course): Riboflavin metabolism
Organism: Saccharomyces cerevisiae S288C
12 reactions and 13 genes.

1. 3,4-dihydroxy-2-butanone-4-phosphate synthase (r_0038), EC 4.1.99.12
   D-ribulose 5-phosphate → 2-hydroxy-3-oxobutyl phosphate + formate + H+  (cytoplasm)
   Genes: RIB3
   Evidence: PMID 12595523

2. riboflavin synthase (r_0967), EC 2.5.1.78
   2-hydroxy-3-oxobutyl phosphate + 5-amino-6-(D-ribitylamino)uracil → 6,7-dimethyl-8-(1-D-ribityl)lumazine + H+ + 2 H2O + phosphate  (cytoplasm)
   Genes: RIB4
   Note: model.S(601,738) curated (PR #222)

3. riboflavin synthase (r_0968), EC 2.5.1.9
   2 6,7-dimethyl-8-(1-D-ribityl)lumazine + H+ → 5-amino-6-(D-ribitylamino)uracil + riboflavin  (cytoplasm)
   Genes: RIB5
   Note: model.S(601,739) curated (PR #222)

4. riboflavin-5-phosphate phosphohydrolase (r_4216), EC 3.1.3.2
   FMN + H2O ⇌ phosphate + riboflavin  (cytoplasm)
   Genes: DIA3
   Note: added after new annotation (PR #142)

5. acid phosphatase (secreted) (r_0116), EC 3.1.3.2
   FMN + H2O → phosphate + riboflavin  (extracellular)
   Genes: PHO5 or PHO11 or PHO3 or PHO12
   Evidence: PMID 13405892

6. FMN adenylyltransferase (r_0440), EC 2.7.7.2
   ATP + FMN + H+ → diphosphate + FAD  (cytoplasm)
   Genes: FAD1

7. FMN reductase (r_0441), EC 1.5.1.39
   FMN + 2 H+ + NADH → FMNH2 + NAD  (cytoplasm)
   Genes: LOT6
   Evidence: PMID 15184374
   Note: model.S(601,338) curated (PR #222)

8. FMN reductase (r_0442), EC 1.5.1.39
   FMN + 2 H+ + NADPH → FMNH2 + NADP(+)  (cytoplasm)
   Genes: LOT6
   Evidence: PMID 15184374
   Note: model.S(601,339) curated (PR #222)

9. GTP cyclohydrolase II (r_0525), EC 3.5.4.25
   GTP + 3 H2O → 2,5-diamino-4-hydroxy-6-(5-phosphoribosylamino)pyrimidine + diphosphate + formate + 2 H+  (cytoplasm)
   Genes: RIB1

10. 2,5-diamino-6-ribosylamino-4(3H)-pyrimidinone 5'-phosphate reductase (NADPH) (r_0015), EC 1.1.1.302
   2,5-diamino-4-hydroxy-6-(5-phosphoribosylamino)pyrimidine + H+ + NADPH → 2,5-diamino-6-(5-phosphono)ribitylamino-4(3H)-pyrimidinone + NADP(+)  (cytoplasm)
   Genes: RIB7
   Evidence: PMID 9068650

11. 2,5-diamino-6-ribitylamino-4(3H)-pyrimidinone 5'-phosphate deaminase (r_0014), EC 3.5.4.26, 5.4.99.28
   2,5-diamino-6-(5-phosphono)ribitylamino-4(3H)-pyrimidinone + H+ + H2O → 5-amino-6-(5-phosphoribitylamino)uracil + ammonium  (cytoplasm)
   Genes: RIB2
   Evidence: PMID 9068650
   Note: KEGG ID curated (PR #220)

12. pyrimidine phosphatase (r_2030)
   5-amino-6-(5-phosphoribitylamino)uracil + H2O → 5-amino-6-(D-ribitylamino)uracil + phosphate  (cytoplasm)

Genes: RIB2, RIB7, RIB3, PHO5, PHO11, PHO3, PHO12, FAD1, LOT6, RIB1, RIB4, RIB5, DIA3